One subsystem of model (mjenior/Klebsiella_2021), a genome-scale metabolic model of Klebsiella pneumoniae subsp. pneumoniae MGH 78578: 5 reactions and 9 genes.
The model file names no subsystems; reactions are grouped by the subsystem or pathway that their identifiers have in BiGG, VMH, KEGG or MetaCyc, so a group may be only a fragment of its pathway.

reaction | equation | compartment | EC | gene rule | PMID
Arginine succinyltransferase | L-Arginine + Succinyl-CoA → Coenzyme A + H+ + N2-Succinyl-L-arginine | cytosol | 2.3.1.109 | astA or KPN_01494 | -
Succinylarginine dihydrolase | 2 H2O + 2 H+ + N2-Succinyl-L-arginine → CO2 + 2 Ammonium + N2-Succinyl-L-ornithine | cytosol | 3.5.3.23 | KPN_01496 or astB | -
Succinylornithine transaminase | 2-Oxoglutarate + N2-Succinyl-L-ornithine → L-Glutamate + N2-Succinyl-L-glutamate 5-semialdehyde | cytosol | 2.6.1.81 | argD or KPN_01493 or argD | -
Succinylglutamic semialdehyde dehydrogenase | H2O + Nicotinamide adenine dinucleotide + N2-Succinyl-L-glutamate 5-semialdehyde → 2 H+ + Nicotinamide adenine dinucleotide - reduced + N2-Succinyl-L-glutamate | cytosol | 1.2.1.71 | astD | -
Succinylglutamate desuccinylase | H2O + N2-Succinyl-L-glutamate → L-Glutamate + Succinate | cytosol | 3.5.1.96 | astE or KPN_01497 | -

Subsystem: Arginine and proline metabolism